Pathway: Biosynthesis of secondary metabolites - Aliarcobacter lanthieri (part 1 of 2)
KEGG pathway alan01110
Organism: Aliarcobacter lanthieri (Prokaryotes > Bacteria > Campylobacterota > Aliarcobacter)
Derived from the reference map by orthology, which does not show that the pathway is active here.
Class: Pathway map

## Valine/isoleucine biosynthesis, pyruvate => valine / 2-oxobutanoate => isoleucine (module M00019, complete in this genome)
1. Pyruvate <=> (S)-2-Acetolactate. (S)-2-Acetolactate + CO2 <=> 2 Pyruvate (R00226, EC 2.2.1.6). Catalysed by acetolactate synthase I/II/III large subunit: ilvI (ALANTH_1277), als (ALANTH_2191); acetolactate synthase I/III small subunit: ilvH (ALANTH_1278).
2. (S)-2-Acetolactate <=> 3-Hydroxy-3-methyl-2-oxobutanoic acid (R05071, EC 1.1.1.86). Catalysed by ketol-acid reductoisomerase: ilvC (ALANTH_0288).
3. 3-Hydroxy-3-methyl-2-oxobutanoic acid <=> (R)-2,3-Dihydroxy-3-methylbutanoate. (R)-2,3-Dihydroxy-3-methylbutanoate + NADP+ <=> 3-Hydroxy-3-methyl-2-oxobutanoic acid + NADPH + H+ (R04440, EC 1.1.1.86). Catalysed by ketol-acid reductoisomerase: ilvC.
  Alternative to steps 2-3: (S)-2-Acetolactate => (R)-2,3-Dihydroxy-3-methylbutanoate. (R)-2,3-Dihydroxy-3-methylbutanoate + NADP+ <=> (S)-2-Acetolactate + NADPH + H+ (R04439, EC 1.1.1.86). Catalysed by ketol-acid reductoisomerase: ilvC.
4. (R)-2,3-Dihydroxy-3-methylbutanoate <=> 3-Methyl-2-oxobutanoic acid. (R)-2,3-Dihydroxy-3-methylbutanoate <=> 3-Methyl-2-oxobutanoic acid + H2O (R04441, EC 4.2.1.9). Catalysed by dihydroxy-acid dehydratase: ilvD (ALANTH_2043).
5. 3-Methyl-2-oxobutanoic acid <=> L-Valine. L-Valine + 2-Oxoglutarate <=> 3-Methyl-2-oxobutanoic acid + L-Glutamate (R01214, EC 2.6.1.42). Catalysed by branched-chain amino acid aminotransferase: ilvE (ALANTH_0149).
6. New starting compound: 2-Oxobutanoate <=> (S)-2-Aceto-2-hydroxybutanoate. Pyruvate + 2-Oxobutanoate <=> (S)-2-Aceto-2-hydroxybutanoate + CO2 (R08648, EC 2.2.1.6). Catalysed by acetolactate synthase I/II/III large subunit: ilvI, als; acetolactate synthase I/III small subunit: ilvH.
7. (S)-2-Aceto-2-hydroxybutanoate <=> (R)-3-Hydroxy-3-methyl-2-oxopentanoate (R05069, EC 1.1.1.86). Catalysed by ketol-acid reductoisomerase: ilvC.
8. (R)-3-Hydroxy-3-methyl-2-oxopentanoate <=> (R)-2,3-Dihydroxy-3-methylpentanoate. (R)-2,3-Dihydroxy-3-methylpentanoate + NADP+ <=> (R)-3-Hydroxy-3-methyl-2-oxopentanoate + NADPH + H+ (R05068, EC 1.1.1.86). Catalysed by ketol-acid reductoisomerase: ilvC.
9. (R)-2,3-Dihydroxy-3-methylpentanoate <=> (S)-3-Methyl-2-oxopentanoic acid. (R)-2,3-Dihydroxy-3-methylpentanoate <=> (S)-3-Methyl-2-oxopentanoic acid + H2O (R05070, EC 4.2.1.9). Catalysed by dihydroxy-acid dehydratase: ilvD.
10. (S)-3-Methyl-2-oxopentanoic acid <=> L-Isoleucine. L-Isoleucine + 2-Oxoglutarate <=> (S)-3-Methyl-2-oxopentanoic acid + L-Glutamate (R02199, EC 2.6.1.42). Catalysed by branched-chain amino acid aminotransferase: ilvE.

## Histidine biosynthesis, PRPP => histidine (module M00026, complete in this genome)
1. 5-Phospho-alpha-D-ribose 1-diphosphate <=> 1-(5-Phospho-D-ribosyl)-ATP. 1-(5-Phospho-D-ribosyl)-ATP + Diphosphate <=> ATP + 5-Phospho-alpha-D-ribose 1-diphosphate (R01071, EC 2.4.2.17). Catalysed by ATP phosphoribosyltransferase: hisG(S) (ALANTH_0374).
2. 1-(5-Phospho-D-ribosyl)-ATP <=> Phosphoribosyl-AMP. 1-(5-Phospho-D-ribosyl)-ATP + H2O <=> Phosphoribosyl-AMP + Diphosphate (R04035, EC 3.6.1.31). Catalysed by phosphoribosyl-AMP cyclohydrolase / phosphoribosyl-ATP pyrophosphohydrolase: hisIE (ALANTH_0146).
3. Phosphoribosyl-AMP <=> 5-(5-Phospho-D-ribosylaminoformimino)-1-(5-phosphoribosyl)-imidazole-4-carboxamide. Phosphoribosyl-AMP + H2O <=> 5-(5-Phospho-D-ribosylaminoformimino)-1-(5-phosphoribosyl)-imidazole-4-carboxamide (R04037, EC 3.5.4.19). Catalysed by phosphoribosyl-AMP cyclohydrolase / phosphoribosyl-ATP pyrophosphohydrolase: hisIE.
4. 5-(5-Phospho-D-ribosylaminoformimino)-1-(5-phosphoribosyl)-imidazole-4-carboxamide <=> N-(5'-Phospho-D-1'-ribulosylformimino)-5-amino-1-(5''-phospho-D-ribosyl)-4-imidazolecarboxamide (R04640, EC 5.3.1.16). Catalysed by phosphoribosylformimino-5-aminoimidazole carboxamide ribotide isomerase: hisA (ALANTH_0507).
5. N-(5'-Phospho-D-1'-ribulosylformimino)-5-amino-1-(5''-phospho-D-ribosyl)-4-imidazolecarboxamide <=> D-erythro-1-(Imidazol-4-yl)glycerol 3-phosphate. N-(5'-Phospho-D-1'-ribulosylformimino)-5-amino-1-(5''-phospho-D-ribosyl)-4-imidazolecarboxamide + L-Glutamine <=> D-erythro-1-(Imidazol-4-yl)glycerol 3-phosphate + 1-(5'-Phosphoribosyl)-5-amino-4-imidazolecarboxamide + L-Glutamate (R04558, EC 4.3.2.10). Catalysed by imidazole glycerol-phosphate synthase subunit HisF: hisF (ALANTH_0058), wbuZ (ALANTH_0850); imidazole glycerol-phosphate synthase subunit HisH: hisH (ALANTH_0508), wbuY (ALANTH_0849).
6. D-erythro-1-(Imidazol-4-yl)glycerol 3-phosphate <=> 3-(Imidazol-4-yl)-2-oxopropyl phosphate. D-erythro-1-(Imidazol-4-yl)glycerol 3-phosphate <=> 3-(Imidazol-4-yl)-2-oxopropyl phosphate + H2O (R03457, EC 4.2.1.19). Catalysed by imidazoleglycerol-phosphate dehydratase: hisB (ALANTH_1509).
7. 3-(Imidazol-4-yl)-2-oxopropyl phosphate <=> L-Histidinol phosphate. L-Histidinol phosphate + 2-Oxoglutarate <=> 3-(Imidazol-4-yl)-2-oxopropyl phosphate + L-Glutamate (R03243, EC 2.6.1.9). Catalysed by histidinol-phosphate aminotransferase: hisC (ALANTH_2072).
8. L-Histidinol phosphate <=> L-Histidinol. L-Histidinol phosphate + H2O <=> L-Histidinol + Orthophosphate (R03013, EC 3.1.3.15). Catalysed by histidinol-phosphatase (PHP family): hisJ (ALANTH_1831).
9. L-Histidinol <=> L-Histidinal. L-Histidinol + NAD+ <=> L-Histidinal + NADH + H+ (R03012, EC 1.1.1.23). Catalysed by histidinol dehydrogenase: hisD (ALANTH_0436).
10. L-Histidinal <=> L-Histidine. L-Histidinal + H2O + NAD+ <=> L-Histidine + NADH + H+ (R01163, EC 1.1.1.23). Catalysed by histidinol dehydrogenase: hisD.

## Heme biosynthesis, plants and bacteria, glutamate => heme (module M00121, complete in this genome)
1. L-Glutamate <=> L-Glutamyl-tRNA(Glu). tRNA(Glu) + L-Glutamate + ATP <=> L-Glutamyl-tRNA(Glu) + Diphosphate + AMP (R05578, EC 6.1.1.17). Catalysed by glutamyl-tRNA synthetase: gltX2 (ALANTH_0062), gltX1 (ALANTH_1313).
2. L-Glutamyl-tRNA(Glu) <=> (S)-4-Amino-5-oxopentanoate. L-Glutamyl-tRNA(Glu) + NADPH + H+ <=> (S)-4-Amino-5-oxopentanoate + tRNA(Glu) + NADP+ (R04109, EC 1.2.1.70). Catalysed by glutamyl-tRNA reductase: hemA (ALANTH_0439).
3. (S)-4-Amino-5-oxopentanoate <=> 5-Aminolevulinate. 5-Aminolevulinate <=> (S)-4-Amino-5-oxopentanoate (R02272, EC 5.4.3.8). Catalysed by glutamate-1-semialdehyde 2,1-aminomutase: hemL (ALANTH_1398).
4. 5-Aminolevulinate <=> Porphobilinogen. 2 5-Aminolevulinate <=> Porphobilinogen + 2 H2O (R00036, EC 4.2.1.24). Catalysed by porphobilinogen synthase: hemB (ALANTH_1254).
5. Porphobilinogen <=> Hydroxymethylbilane. 4 Porphobilinogen + H2O <=> Hydroxymethylbilane + 4 Ammonia (R00084, EC 2.5.1.61). Catalysed by hydroxymethylbilane synthase: hemC (ALANTH_0335).
6. Hydroxymethylbilane <=> Uroporphyrinogen III. Hydroxymethylbilane <=> Uroporphyrinogen III + H2O (R03165, EC 4.2.1.75). Catalysed by uroporphyrinogen-III synthase: hemD (ALANTH_1285).
7. Uroporphyrinogen III <=> Coproporphyrinogen III. Uroporphyrinogen III <=> Coproporphyrinogen III + 4 CO2 (R03197, EC 4.1.1.37). Catalysed by uroporphyrinogen decarboxylase: hemE (ALANTH_1734).
8. Coproporphyrinogen III <=> Protoporphyrinogen IX. Coproporphyrinogen III + 2 S-Adenosyl-L-methionine <=> Protoporphyrinogen IX + 2 CO2 + 2 L-Methionine + 2 5'-Deoxyadenosine (R06895, EC 1.3.98.3). Catalysed by oxygen-independent coproporphyrinogen III oxidase: hemN1 (ALANTH_1246).
9. Protoporphyrinogen IX => Protoporphyrin. Protoporphyrinogen IX + 3 Acceptor <=> Protoporphyrin + 3 Reduced acceptor (R12605, EC 1.3.99.-). Catalysed by protoporphyrinogen IX oxidase: ALANTH_0052.
10. Protoporphyrin <=> Heme. Protoporphyrin + Fe2+ <=> Heme + 2 H+ (R00310, EC 4.98.1.1). Catalysed by protoporphyrin/coproporphyrin ferrochelatase: hemH (ALANTH_0567).

## Shikimate pathway, phosphoenolpyruvate + erythrose-4P => chorismate (module M00022, complete in this genome)
1. Phosphoenolpyruvate + D-Erythrose 4-phosphate <=> 2-Dehydro-3-deoxy-D-arabino-heptonate 7-phosphate. Phosphoenolpyruvate + D-Erythrose 4-phosphate + H2O <=> 2-Dehydro-3-deoxy-D-arabino-heptonate 7-phosphate + Orthophosphate (R01826, EC 2.5.1.54). Catalysed by 3-deoxy-7-phosphoheptulonate synthase: aroG (ALANTH_0261).
2. 2-Dehydro-3-deoxy-D-arabino-heptonate 7-phosphate <=> 3-Dehydroquinate. 2-Dehydro-3-deoxy-D-arabino-heptonate 7-phosphate <=> 3-Dehydroquinate + Orthophosphate (R03083, EC 4.2.3.4). Catalysed by 3-dehydroquinate synthase: aroB (ALANTH_1218).
3. 3-Dehydroquinate <=> 3-Dehydroshikimate. 3-Dehydroquinate <=> 3-Dehydroshikimate + H2O (R03084, EC 4.2.1.10). Catalysed by 3-dehydroquinate dehydratase II: aroD (ALANTH_0523).
4. 3-Dehydroshikimate <=> Shikimate. Shikimate + NADP+ <=> 3-Dehydroshikimate + NADPH + H+ (R02413, EC 1.1.1.25). Catalysed by shikimate dehydrogenase: aroE (ALANTH_1188).
5. Shikimate <=> Shikimate 3-phosphate. ATP + Shikimate <=> ADP + Shikimate 3-phosphate (R02412, EC 2.7.1.71). Catalysed by shikimate kinase: aroK (ALANTH_0435).
6. Shikimate 3-phosphate <=> 5-O-(1-Carboxyvinyl)-3-phosphoshikimate. Phosphoenolpyruvate + Shikimate 3-phosphate <=> Orthophosphate + 5-O-(1-Carboxyvinyl)-3-phosphoshikimate (R03460, EC 2.5.1.19). Catalysed by 3-phosphoshikimate 1-carboxyvinyltransferase: aroA (ALANTH_1987).
7. 5-O-(1-Carboxyvinyl)-3-phosphoshikimate <=> Chorismate. 5-O-(1-Carboxyvinyl)-3-phosphoshikimate <=> Chorismate + Orthophosphate (R01714, EC 4.2.3.5). Catalysed by chorismate synthase: aroC (ALANTH_1691).

## Tryptophan biosynthesis, chorismate => tryptophan (module M00023, complete in this genome)
1. Chorismate <=> Anthranilate. Chorismate + Ammonia <=> Anthranilate + Pyruvate + H2O (R00985, EC 4.1.3.27). Catalysed by anthranilate synthase component I: trpE (ALANTH_0709); anthranilate synthase component II: trpG (ALANTH_1935). Alternatively: Chorismate + L-Glutamine <=> Anthranilate + Pyruvate + L-Glutamate (R00986, EC 4.1.3.27). Catalysed by anthranilate synthase component I: trpE; anthranilate synthase component II: trpG.
2. Anthranilate <=> N-(5-Phospho-D-ribosyl)anthranilate. N-(5-Phospho-D-ribosyl)anthranilate + Diphosphate <=> Anthranilate + 5-Phospho-alpha-D-ribose 1-diphosphate (R01073, EC 2.4.2.18). Catalysed by anthranilate phosphoribosyltransferase: trpD (ALANTH_1428).
3. N-(5-Phospho-D-ribosyl)anthranilate <=> 1-(2-Carboxyphenylamino)-1-deoxy-D-ribulose 5-phosphate (R03509, EC 5.3.1.24). Catalysed by phosphoribosylanthranilate isomerase: trpF (ALANTH_0916).
4. 1-(2-Carboxyphenylamino)-1-deoxy-D-ribulose 5-phosphate <=> Indoleglycerol phosphate. 1-(2-Carboxyphenylamino)-1-deoxy-D-ribulose 5-phosphate <=> Indoleglycerol phosphate + CO2 + H2O (R03508, EC 4.1.1.48). Catalysed by indole-3-glycerol phosphate synthase: trpC (ALANTH_0926).
5. Indoleglycerol phosphate <=> L-Tryptophan. L-Serine + Indoleglycerol phosphate <=> L-Tryptophan + D-Glyceraldehyde 3-phosphate + H2O (R02722, EC 4.2.1.20). Catalysed by tryptophan synthase alpha chain: trpA (ALANTH_1462); tryptophan synthase beta chain: trpB1 (ALANTH_0682), trpB2 (ALANTH_2211).

## Threonine biosynthesis, aspartate => homoserine => threonine (module M00018, complete in this genome)
1. L-Aspartate <=> 4-Phospho-L-aspartate. ATP + L-Aspartate <=> ADP + 4-Phospho-L-aspartate (R00480, EC 2.7.2.4). Catalysed by aspartate kinase: lysC (ALANTH_1304).
2. 4-Phospho-L-aspartate <=> L-Aspartate 4-semialdehyde. L-Aspartate 4-semialdehyde + Orthophosphate + NADP+ <=> 4-Phospho-L-aspartate + NADPH + H+ (R02291, EC 1.2.1.11). Catalysed by aspartate-semialdehyde dehydrogenase: asd (ALANTH_1736).
3. L-Aspartate 4-semialdehyde <=> L-Homoserine. L-Homoserine + NAD+ <=> L-Aspartate 4-semialdehyde + NADH + H+ (R01773, EC 1.1.1.3). Catalysed by homoserine dehydrogenase: hom (ALANTH_0075). Alternatively: L-Homoserine + NADP+ <=> L-Aspartate 4-semialdehyde + NADPH + H+ (R01775, EC 1.1.1.3). Catalysed by homoserine dehydrogenase: hom.
4. L-Homoserine <=> O-Phospho-L-homoserine. ATP + L-Homoserine <=> ADP + O-Phospho-L-homoserine (R01771, EC 2.7.1.39). Catalysed by homoserine kinase: thrB (ALANTH_1997).
5. O-Phospho-L-homoserine <=> L-Threonine. O-Phospho-L-homoserine + H2O <=> L-Threonine + Orthophosphate (R01466, EC 4.2.3.1). Catalysed by threonine synthase: thrC (ALANTH_1970), ALANTH_2237.

## Leucine biosynthesis, 2-oxoisovalerate => 2-oxoisocaproate (module M00432, complete in this genome)
1. 3-Methyl-2-oxobutanoic acid + Acetyl-CoA <=> alpha-Isopropylmalate. alpha-Isopropylmalate + CoA <=> Acetyl-CoA + 3-Methyl-2-oxobutanoic acid + H2O (R01213, EC 2.3.3.13). Catalysed by 2-isopropylmalate synthase: leuA (ALANTH_0498), leuAII (ALANTH_1647).
2. alpha-Isopropylmalate <=> (2R,3S)-3-Isopropylmalate. alpha-Isopropylmalate <=> 2-Isopropylmaleate + H2O (R03968, EC 4.2.1.33). Catalysed by 3-isopropylmalate/(R)-2-methylmalate dehydratase large subunit: leuC (ALANTH_0186); 3-isopropylmalate/(R)-2-methylmalate dehydratase small subunit: leuD (ALANTH_1386). Then: (2R,3S)-3-Isopropylmalate <=> 2-Isopropylmaleate + H2O (R04001, EC 4.2.1.33). Catalysed by 3-isopropylmalate/(R)-2-methylmalate dehydratase large subunit: leuC; 3-isopropylmalate/(R)-2-methylmalate dehydratase small subunit: leuD.
3. (2R,3S)-3-Isopropylmalate => 4-Methyl-2-oxopentanoate. (2R,3S)-3-Isopropylmalate + NAD+ <=> (2S)-2-Isopropyl-3-oxosuccinate + NADH + H+ (R04426, EC 1.1.1.85). Catalysed by 3-isopropylmalate dehydrogenase: leuB (ALANTH_1385). Then: 4-Methyl-2-oxopentanoate + CO2 <=> (2S)-2-Isopropyl-3-oxosuccinate (R01652). Non-enzymatic.

## dTDP-L-Rha biosynthesis, Glc-1P => dTDP-L-Rha (module M00793, complete in this genome)
1. D-Glucose 1-phosphate <=> dTDP-glucose. dTTP + D-Glucose 1-phosphate <=> Diphosphate + dTDP-glucose (R02328, EC 2.7.7.24). Catalysed by glucose-1-phosphate thymidylyltransferase: ALANTH_1768.
2. dTDP-glucose <=> dTDP-4-oxo-6-deoxy-D-glucose. dTDP-glucose <=> dTDP-4-oxo-6-deoxy-D-glucose + H2O (R06513, EC 4.2.1.46). Catalysed by dTDP-glucose 4,6-dehydratase: ALANTH_1765.
3. dTDP-4-oxo-6-deoxy-D-glucose <=> dTDP-4-dehydro-beta-L-rhamnose (R06514, EC 5.1.3.13). Catalysed by dTDP-4-dehydrorhamnose 3,5-epimerase: ALANTH_0859, ALANTH_1767.
4. dTDP-4-dehydro-beta-L-rhamnose <=> dTDP-L-rhamnose. dTDP-L-rhamnose + NADP+ <=> dTDP-4-dehydro-beta-L-rhamnose + NADPH + H+ (R02777, EC 1.1.1.133). Catalysed by dTDP-4-dehydrorhamnose reductase: ALANTH_1766.

## Cysteine biosynthesis, serine => cysteine (module M00021, complete in this genome)
1. L-Serine <=> O-Acetyl-L-serine. L-Serine + Acetyl-CoA <=> O-Acetyl-L-serine + CoA (R00586, EC 2.3.1.30). Catalysed by serine O-acetyltransferase: cysE1 (ALANTH_1523), cysE2 (ALANTH_2229).
2. O-Acetyl-L-serine + Hydrogen sulfide <=> L-Cysteine. O-Acetyl-L-serine + Hydrogen sulfide <=> L-Cysteine + Acetate (R00897, EC 2.5.1.47). Catalysed by cysteine synthase: cysK (ALANTH_2205).

## Riboflavin biosynthesis, plants and bacteria, GTP => riboflavin/FMN/FAD (module M00125, partly present)
1. GTP <=> 2,5-Diamino-6-(5-phospho-D-ribosylamino)pyrimidin-4(3H)-one. GTP + 4 H2O <=> Formate + 2,5-Diamino-6-(5-phospho-D-ribosylamino)pyrimidin-4(3H)-one + 2 Orthophosphate (R00425, EC 3.5.4.25). Catalysed by GTP cyclohydrolase II: ribA (ALANTH_1255); 3,4-dihydroxy 2-butanone 4-phosphate synthase / GTP cyclohydrolase II: ribAB (ALANTH_1326).
2. 2,5-Diamino-6-(5-phospho-D-ribosylamino)pyrimidin-4(3H)-one <=> 5-Amino-6-(5'-phosphoribosylamino)uracil. 2,5-Diamino-6-(5-phospho-D-ribosylamino)pyrimidin-4(3H)-one + H2O <=> 5-Amino-6-(5'-phosphoribosylamino)uracil + Ammonia (R03459, EC 3.5.4.26). Catalysed by diaminohydroxyphosphoribosylaminopyrimidine deaminase / 5-amino-6-(5-phosphoribosylamino)uracil reductase: ribD (ALANTH_1992).
3. 5-Amino-6-(5'-phosphoribosylamino)uracil <=> 5-Amino-6-(5'-phospho-D-ribitylamino)uracil. 5-Amino-6-(5'-phospho-D-ribitylamino)uracil + NADP+ <=> 5-Amino-6-(5'-phosphoribosylamino)uracil + NADPH + H+ (R03458, EC 1.1.1.193). Catalysed by diaminohydroxyphosphoribosylaminopyrimidine deaminase / 5-amino-6-(5-phosphoribosylamino)uracil reductase: ribD.
4. 5-Amino-6-(5'-phospho-D-ribitylamino)uracil <=> 5-Amino-6-(1-D-ribitylamino)uracil. Reaction R07280. No gene is listed for this step.
5. New starting compound: D-Ribulose 5-phosphate <=> L-3,4-Dihydroxybutan-2-one 4-phosphate. D-Ribulose 5-phosphate <=> L-3,4-Dihydroxybutan-2-one 4-phosphate + Formate (R07281, EC 4.1.99.12). Catalysed by 3,4-dihydroxy 2-butanone 4-phosphate synthase: ribB (ALANTH_1226); 3,4-dihydroxy 2-butanone 4-phosphate synthase / GTP cyclohydrolase II: ribAB.
6. 5-Amino-6-(1-D-ribitylamino)uracil + L-3,4-Dihydroxybutan-2-one 4-phosphate <=> 6,7-Dimethyl-8-(D-ribityl)lumazine. 5-Amino-6-(1-D-ribitylamino)uracil + L-3,4-Dihydroxybutan-2-one 4-phosphate <=> 6,7-Dimethyl-8-(D-ribityl)lumazine + 2 H2O + Orthophosphate (R04457, EC 2.5.1.78). Catalysed by 6,7-dimethyl-8-ribityllumazine synthase: ribH (ALANTH_1793).
7. 6,7-Dimethyl-8-(D-ribityl)lumazine <=> Riboflavin. 2 6,7-Dimethyl-8-(D-ribityl)lumazine <=> Riboflavin + 5-Amino-6-(1-D-ribitylamino)uracil (R00066, EC 2.5.1.9). Catalysed by riboflavin synthase: ribE (ALANTH_2162).
8. Riboflavin <=> FMN. ATP + Riboflavin <=> ADP + FMN (R00549, EC 2.7.1.26). Catalysed by riboflavin kinase / FMN adenylyltransferase: ribF (ALANTH_1782).
9. FMN <=> FAD. ATP + FMN <=> Diphosphate + FAD (R00161, EC 2.7.7.2). Catalysed by riboflavin kinase / FMN adenylyltransferase: ribF.

## C5 isoprenoid biosynthesis, non-mevalonate pathway (module M00096, partly present)
1. D-Glyceraldehyde 3-phosphate + Pyruvate <=> 1-Deoxy-D-xylulose 5-phosphate. Pyruvate + D-Glyceraldehyde 3-phosphate <=> 1-Deoxy-D-xylulose 5-phosphate + CO2 (R05636, EC 2.2.1.7). Catalysed by 1-deoxy-D-xylulose-5-phosphate synthase: dxs (ALANTH_2073).
2. 1-Deoxy-D-xylulose 5-phosphate <=> 2-C-Methyl-D-erythritol 4-phosphate. 2-C-Methyl-D-erythritol 4-phosphate + NADP+ <=> 1-Deoxy-D-xylulose 5-phosphate + NADPH + H+ (R05688, EC 1.1.1.267). Catalysed by 1-deoxy-D-xylulose-5-phosphate reductoisomerase: dxr (ALANTH_0199).
3. 2-C-Methyl-D-erythritol 4-phosphate <=> 4-(Cytidine 5'-diphospho)-2-C-methyl-D-erythritol. 2-C-Methyl-D-erythritol 4-phosphate + CTP <=> 4-(Cytidine 5'-diphospho)-2-C-methyl-D-erythritol + Diphosphate (R05633, EC 2.7.7.60). Catalysed by 2-C-methyl-D-erythritol 4-phosphate cytidylyltransferase / 2-C-methyl-D-erythritol 2,4-cyclodiphosphate synthase: ispDF (ALANTH_0140).
4. 4-(Cytidine 5'-diphospho)-2-C-methyl-D-erythritol <=> 2-Phospho-4-(cytidine 5'-diphospho)-2-C-methyl-D-erythritol. 4-(Cytidine 5'-diphospho)-2-C-methyl-D-erythritol + ATP <=> 2-Phospho-4-(cytidine 5'-diphospho)-2-C-methyl-D-erythritol + ADP (R05634, EC 2.7.1.148). Catalysed by 4-diphosphocytidyl-2-C-methyl-D-erythritol kinase: ispE (ALANTH_2019).
5. 2-Phospho-4-(cytidine 5'-diphospho)-2-C-methyl-D-erythritol <=> 2-C-Methyl-D-erythritol 2,4-cyclodiphosphate. 2-Phospho-4-(cytidine 5'-diphospho)-2-C-methyl-D-erythritol <=> 2-C-Methyl-D-erythritol 2,4-cyclodiphosphate + CMP (R05637, EC 4.6.1.12). Catalysed by 2-C-methyl-D-erythritol 4-phosphate cytidylyltransferase / 2-C-methyl-D-erythritol 2,4-cyclodiphosphate synthase: ispDF.
6. 2-C-Methyl-D-erythritol 2,4-cyclodiphosphate <=> 1-Hydroxy-2-methyl-2-butenyl 4-diphosphate. 2-C-Methyl-D-erythritol 2,4-cyclodiphosphate + 2 Reduced ferredoxin <=> 1-Hydroxy-2-methyl-2-butenyl 4-diphosphate + H2O + 2 Oxidized ferredoxin (R08689, EC 1.17.7.1). Catalysed by (E)-4-hydroxy-3-methylbut-2-enyl-diphosphate synthase: ispG (ALANTH_0714). Alternatively: 1-Hydroxy-2-methyl-2-butenyl 4-diphosphate + H2O + Oxidized flavodoxin <=> 2-C-Methyl-D-erythritol 2,4-cyclodiphosphate + Reduced flavodoxin (R10859, EC 1.17.7.3). Catalysed by (E)-4-hydroxy-3-methylbut-2-enyl-diphosphate synthase: ispG.
7. 1-Hydroxy-2-methyl-2-butenyl 4-diphosphate <=> Isopentenyl diphosphate. 1-Hydroxy-2-methyl-2-butenyl 4-diphosphate + 2 Reduced ferredoxin + 2 H+ <=> Isopentenyl diphosphate + 2 Oxidized ferredoxin + H2O (R05884, EC 1.17.7.4). Catalysed by 4-hydroxy-3-methylbut-2-en-1-yl diphosphate reductase: ispH (ALANTH_1988).
8. Isopentenyl diphosphate <=> Dimethylallyl diphosphate. Reaction R01123. No gene is listed for this step.

## Siroheme biosynthesis, glutamyl-tRNA => siroheme (module M00846, partly present)
1. L-Glutamyl-tRNA(Glu) <=> (S)-4-Amino-5-oxopentanoate. Reaction R04109 (hemA), as in step 2 of module M00121.
2. (S)-4-Amino-5-oxopentanoate <=> 5-Aminolevulinate. Reaction R02272 (hemL), as in step 3 of module M00121.
3. 5-Aminolevulinate <=> Porphobilinogen. Reaction R00036 (hemB), as in step 4 of module M00121.
4. Porphobilinogen <=> Hydroxymethylbilane. Reaction R00084 (hemC), as in step 5 of module M00121.
5. Hydroxymethylbilane <=> Uroporphyrinogen III. Reaction R03165 (hemD), as in step 6 of module M00121.
6. Uroporphyrinogen III <=> Precorrin 2. 2 S-Adenosyl-L-methionine + Uroporphyrinogen III <=> 2 S-Adenosyl-L-homocysteine + Precorrin 2 (R03194, EC 2.1.1.107). Catalysed by uroporphyrin-III C-methyltransferase: cysG (ALANTH_0569).
7. Precorrin 2 <=> Sirohydrochlorin. Precorrin 2 + NAD+ <=> Sirohydrochlorin + NADH + H+ (R03947, EC 1.3.1.76). Catalysed by precorrin-2 dehydrogenase: ALANTH_0568.
8. Sirohydrochlorin <=> Siroheme. Reaction R02864. No gene is listed for this step.

## Lysine biosynthesis, DAP aminotransferase pathway, aspartate => lysine (module M00527, partly present)
1. L-Aspartate <=> 4-Phospho-L-aspartate. Reaction R00480 (lysC), as in step 1 of module M00018.
2. 4-Phospho-L-aspartate <=> L-Aspartate 4-semialdehyde. Reaction R02291 (asd), as in step 2 of module M00018.
3. L-Aspartate 4-semialdehyde <=> (2S,4S)-4-Hydroxy-2,3,4,5-tetrahydrodipicolinate. L-Aspartate 4-semialdehyde + Pyruvate <=> (2S,4S)-4-Hydroxy-2,3,4,5-tetrahydrodipicolinate + H2O (R10147, EC 4.3.3.7). Catalysed by 4-hydroxy-tetrahydrodipicolinate synthase: dapA (ALANTH_1037).
4. (2S,4S)-4-Hydroxy-2,3,4,5-tetrahydrodipicolinate <=> 2,3,4,5-Tetrahydrodipicolinate. 2,3,4,5-Tetrahydrodipicolinate + NAD+ + H2O <=> (2S,4S)-4-Hydroxy-2,3,4,5-tetrahydrodipicolinate + NADH + H+ (R04198, EC 1.17.1.8). Catalysed by 4-hydroxy-tetrahydrodipicolinate reductase: dapB (ALANTH_2025). Alternatively: 2,3,4,5-Tetrahydrodipicolinate + NADP+ + H2O <=> (2S,4S)-4-Hydroxy-2,3,4,5-tetrahydrodipicolinate + NADPH + H+ (R04199, EC 1.17.1.8). Catalysed by 4-hydroxy-tetrahydrodipicolinate reductase: dapB.
5. 2,3,4,5-Tetrahydrodipicolinate <=> LL-2,6-Diaminoheptanedioate. Reaction R07613. No gene is listed for this step.
6. LL-2,6-Diaminoheptanedioate <=> meso-2,6-Diaminoheptanedioate. Reaction R02735. No gene is listed for this step.
7. meso-2,6-Diaminoheptanedioate <=> L-Lysine. meso-2,6-Diaminoheptanedioate <=> L-Lysine + CO2 (R00451, EC 4.1.1.20). Catalysed by diaminopimelate decarboxylase: lysA (ALANTH_2070).

## Ornithine-ammonia cycle (module M00978, partly present)
1. Ammonia <=> L-Glutamine. ATP + L-Glutamate + Ammonia <=> ADP + Orthophosphate + L-Glutamine (R00253, EC 6.3.1.2). Catalysed by glutamine synthetase: glnA (ALANTH_1830).
2. L-Glutamine <=> Carbamoyl phosphate. 2 ATP + L-Glutamine + HCO3- + H2O <=> 2 ADP + Orthophosphate + L-Glutamate + Carbamoyl phosphate (R00575, EC 6.3.5.5). Catalysed by carbamoyl-phosphate synthase large subunit: carB (ALANTH_0825); carbamoyl-phosphate synthase small subunit: carA (ALANTH_0136).
3. Carbamoyl phosphate <=> L-Citrulline. Carbamoyl phosphate + L-Ornithine <=> Orthophosphate + L-Citrulline (R01398, EC 2.1.3.3). Catalysed by ornithine carbamoyltransferase: argF (ALANTH_1247).
4. L-Citrulline <=> N-(L-Arginino)succinate. ATP + L-Citrulline + L-Aspartate <=> AMP + Diphosphate + N-(L-Arginino)succinate (R01954, EC 6.3.4.5). Catalysed by argininosuccinate synthase: argG (ALANTH_1431).
5. N-(L-Arginino)succinate <=> L-Arginine. N-(L-Arginino)succinate <=> Fumarate + L-Arginine (R01086, EC 4.3.2.1). Catalysed by argininosuccinate lyase: argH (ALANTH_0638).
6. L-Arginine <=> CO2 + Ammonia. Reaction R13308. No gene is listed for this step.

## Glyoxylate cycle (module M00012, partly present)
1. Acetyl-CoA + Oxaloacetate <=> Citrate. Citrate + CoA <=> Acetyl-CoA + H2O + Oxaloacetate (R00351, EC 2.3.3.1, 2.3.3.5). Catalysed by citrate synthase: gltA (ALANTH_0363); 2-methylcitrate synthase: prpC (ALANTH_0330).
2. Citrate <=> cis-Aconitate. Citrate <=> cis-Aconitate + H2O (R01325, EC 4.2.1.3). Catalysed by aconitate hydratase 2 / 2-methylisocitrate dehydratase: acnB (ALANTH_0908).
3. cis-Aconitate <=> Isocitrate. Isocitrate <=> cis-Aconitate + H2O (R01900, EC 4.2.1.3). Catalysed by aconitate hydratase 2 / 2-methylisocitrate dehydratase: acnB.
4. Isocitrate <=> Glyoxylate. Reaction R00479. No gene is listed for this step.
5. Acetyl-CoA + Glyoxylate => (S)-Malate. Reaction R00472 or R00473 then R10612. No gene is listed for this step.
6. (S)-Malate <=> Oxaloacetate. (S)-Malate + NAD+ <=> Oxaloacetate + NADH + H+ (R00342, EC 1.1.1.37). Catalysed by malate dehydrogenase: mdh (ALANTH_0980).

## Pantothenate biosynthesis, valine/L-aspartate => pantothenate (module M00119, partly present)
1. L-Valine <=> 3-Methyl-2-oxobutanoic acid. Reaction R01214 (ilvE), as in step 5 of module M00019.
2. 3-Methyl-2-oxobutanoic acid <=> 2-Dehydropantoate. 5,10-Methylenetetrahydrofolate + 3-Methyl-2-oxobutanoic acid + H2O <=> Tetrahydrofolate + 2-Dehydropantoate (R01226, EC 2.1.2.11). Catalysed by 3-methyl-2-oxobutanoate hydroxymethyltransferase: panB (ALANTH_1463).
3. 2-Dehydropantoate <=> (R)-Pantoate. Reaction R02472. No gene is listed for this step.
4. New starting compound: L-Aspartate <=> beta-Alanine. L-Aspartate <=> beta-Alanine + CO2 (R00489, EC 4.1.1.11). Catalysed by aspartate 1-decarboxylase: panD (ALANTH_0482).
5. (R)-Pantoate + beta-Alanine <=> Pantothenate. ATP + (R)-Pantoate + beta-Alanine <=> AMP + Diphosphate + Pantothenate (R02473, EC 6.3.2.1). Catalysed by pantoate--beta-alanine ligase: panC (ALANTH_0251).

## C10-C20 isoprenoid biosynthesis, bacteria (module M00364, partly present)
1. Dimethylallyl diphosphate + Isopentenyl diphosphate <=> Geranyl diphosphate. Dimethylallyl diphosphate + Isopentenyl diphosphate <=> Diphosphate + Geranyl diphosphate (R01658, EC 2.5.1.1). Catalysed by geranylgeranyl diphosphate synthase, type II: ispA (ALANTH_0484).
2. Geranyl diphosphate + Isopentenyl diphosphate <=> trans,trans-Farnesyl diphosphate. Geranyl diphosphate + Isopentenyl diphosphate <=> Diphosphate + trans,trans-Farnesyl diphosphate (R02003, EC 2.5.1.10). Catalysed by geranylgeranyl diphosphate synthase, type II: ispA.
3. trans,trans-Farnesyl diphosphate + Isopentenyl diphosphate <=> Geranylgeranyl diphosphate. trans,trans-Farnesyl diphosphate + Isopentenyl diphosphate <=> Diphosphate + Geranylgeranyl diphosphate (R02061, EC 2.5.1.29). Catalysed by geranylgeranyl diphosphate synthase, type II: ispA.

## Further reactions
  7,9,12-Octaketide intermediate 3 <=> Octaketide bicyclic intermediate. 7,9,12-Octaketide intermediate 3 <=> Octaketide bicyclic intermediate + H2O (R09305, EC 4.-.-.-). Catalysed by cyclase: ALANTH_0592.
  trans-Anhydromevalonate 5-phosphate <=> Isopentenyl phosphate. trans-Anhydromevalonate 5-phosphate <=> Isopentenyl phosphate + CO2 (R12895, EC 4.1.1.126). Catalysed by flavin prenyltransferase: ubiX (ALANTH_1518).
  2-Phosphoglycolate <=> Glycolate. 2-Phosphoglycolate + H2O <=> Glycolate + Orthophosphate (R01334, EC 3.1.3.18). Catalysed by phosphoglycolate phosphatase: ALANTH_0164, ALANTH_1207, gph (ALANTH_2192).
  Glycolate + Oxygen <=> Glyoxylate + Hydrogen peroxide (R00475, EC 1.1.3.15). Catalysed by glycolate dehydrogenase FAD-linked subunit: ALANTH_1786; glycolate dehydrogenase iron-sulfur subunit: ALANTH_1345.
  Hydrogen peroxide <=> Oxygen. 2 Hydrogen peroxide <=> Oxygen + 2 H2O (R00009, EC 1.11.1.6). Catalysed by catalase: katA (ALANTH_1613).
  Glyoxylate + L-Glutamate <=> 2-Oxoglutarate + Glycine. Glycine + 2-Oxoglutarate <=> Glyoxylate + L-Glutamate (R00372, EC 2.6.1.-). Catalysed by 2-aminoadipate transaminase: ALANTH_1956.
  Glycine <=> L-Serine. 5,10-Methylenetetrahydrofolate + Glycine + H2O <=> Tetrahydrofolate + L-Serine (R00945, EC 2.1.2.1). Catalysed by glycine hydroxymethyltransferase: glyA (ALANTH_1473).
  Glycine <=> Ammonia. Glycine + Tetrahydrofolate + NAD+ <=> 5,10-Methylenetetrahydrofolate + Ammonia + CO2 + NADH + H+ (R01221, EC 1.4.1.27). Catalysed by dihydrolipoyl dehydrogenase: lpdA (ALANTH_1533).
  Demethylmenaquinol <=> Menaquinol. Demethylmenaquinol + S-Adenosyl-L-methionine <=> Menaquinol + S-Adenosyl-L-homocysteine (R09736, EC 2.1.1.163). Catalysed by demethylmenaquinone methyltransferase / 2-methoxy-6-polyprenyl-1,4-benzoquinol methylase: ubiE (ALANTH_0478).
  4-Hydroxybenzoate + all-trans-Polyprenyl diphosphate <=> 4-Hydroxy-3-polyprenylbenzoate. all-trans-Polyprenyl diphosphate + 4-Hydroxybenzoate <=> 4-Hydroxy-3-polyprenylbenzoate + Diphosphate (R05000, EC 2.5.1.39). Catalysed by 4-hydroxybenzoate polyprenyltransferase: ubiA (ALANTH_0083).
  4-Hydroxy-3-polyprenylbenzoate <=> 2-Polyprenylphenol. 2-Polyprenylphenol + CO2 <=> 4-Hydroxy-3-polyprenylbenzoate (R04985, EC 4.1.1.98). Catalysed by 4-hydroxy-3-polyprenylbenzoate decarboxylase: menA (ALANTH_0369); flavin prenyltransferase: ubiX.
  2-Methoxy-6-all-trans-polyprenyl-1,4-benzoquinol <=> 5-Methoxy-2-methyl-3-(all-trans-polyprenyl)benzene-1,4-diol. S-Adenosyl-L-methionine + 2-Methoxy-6-all-trans-polyprenyl-1,4-benzoquinol <=> S-Adenosyl-L-homocysteine + 5-Methoxy-2-methyl-3-(all-trans-polyprenyl)benzene-1,4-diol (R09737, EC 2.1.1.201). Catalysed by demethylmenaquinone methyltransferase / 2-methoxy-6-polyprenyl-1,4-benzoquinol methylase: ubiE.
  D-Mannose 6-phosphate <=> D-Mannose 1-phosphate (R01818, EC 5.4.2.8). Catalysed by phosphomannomutase / phosphoglucomutase: ALANTH_0801.
  Anthraniloyl-CoA <=> 2-Methylquinolin-4-ol. Anthraniloyl-CoA + 2 Malonyl-CoA <=> 2-Methylquinolin-4-ol + 3 CO2 + 3 CoA (R12049, EC 2.3.1.-). Catalysed by acyl carrier protein: dltC (ALANTH_1436), acpP (ALANTH_1981).
  Indoleglycerol phosphate <=> Indole. Indoleglycerol phosphate <=> Indole + D-Glyceraldehyde 3-phosphate (R02340, EC 4.2.1.20). Catalysed by tryptophan synthase alpha chain: trpA; tryptophan synthase beta chain: trpB1, trpB2.
